Reactions with no subsystem in an organism or community that the file does not name (part 2 of 3)
Subsystem of S76_minglc_871_04-11-2021 (andreas-wagner-uzh/community-assembly-2022), a genome-scale metabolic model of an organism or community that the file does not name. It holds 751 reactions.

reaction | equation | compartment | EC | gene rule | PMID
R03052: 2-Acetolactate methylmutase | ALCTT <-> 2-Oxo-3-hydroxyisovalerate | cytosol | - | - | -
R02293: L-2,4-Diaminobutanoate:pyruvate aminotransferase | Pyruvate + L-2,4-Diaminobutyrate <-> L-Alanine + aspsa | cytosol | - | - | -
ijo1366_AOXSr2: 8-amino-7-oxononanoate synthase | L-Alanine + Pimeloyl-[acyl-carrier protein] -> CO2 + ACP + 8aonn | cytosol | - | - | -
ijo1366_ECOLI_206_UAGAAT | uacgam + 3hmrsACP <-> ACP + u3aga | cytosol | - | - | -
ijo1366_ECOLI_327_AACPS8 | ATP + ACP + Decanoate -> PPi + AMP + Decanoyl-ACP | cytosol | - | - | -
ijo1366_ECOLI_667_3OAS120 | H+ + Malonyl-acyl-carrierprotein- + Decanoyl-ACP -> CO2 + ACP + 3oddecACP | cytosol | - | - | -
ijo1366_ECOLI_330_AACPS4 | ATP + ACP + Hexadecenoate (n-C16:1) -> PPi + AMP + Cis-hexadec-9-enoyl-[acyl-carrier protein] (n-C16:1) | cytosol | - | - | -
ijo1366_ECOLI_56_AGPAT161 | 1-hexadec-9-enoyl-sn-glycerol 3-phosphate + Cis-hexadec-9-enoyl-[acyl-carrier protein] (n-C16:1) -> ACP + 1,2-dihexadec-9-enoyl-sn-glycerol 3-phosphate | cytosol | - | - | -
ijo1366_ECOLI_336_MCOATA | Malonyl-CoA + ACP <-> CoA + Malonyl-acyl-carrierprotein- | cytosol | - | - | -
ijo1366_ECOLI_288_KAS14 | H+ + Malonyl-acyl-carrierprotein- + Acetyl-ACP -> CO2 + ACP + actACP | cytosol | - | - | -
ijo1366_ECOLI_326_ACOATA | Acetyl-CoA + ACP <-> CoA + Acetyl-ACP | cytosol | - | - | -
ijo1366_ECOLI_338_3OAR40 | NADPH + H+ + actACP <-> NADP + 3haACP | cytosol | - | - | -
ijo1366_ECOLI_185_3HAD40 | 3haACP -> H2O + but2eACP | cytosol | - | - | -
ijo1366_ECOLI_583_EAR40x | NADH + H+ + but2eACP -> NAD + Butyryl-ACP | cytosol | - | - | -
ijo1366_ECOLI_585_3OAS60 | H+ + Malonyl-acyl-carrierprotein- + Butyryl-ACP -> CO2 + ACP + 3-Oxohexanoyl-[acp] | cytosol | - | - | -
ijo1366_ECOLI_232_3OAR60 | NADPH + H+ + 3-Oxohexanoyl-[acp] <-> NADP + 3hhexACP | cytosol | - | - | -
ijo1366_ECOLI_203_3HAD60 | 3hhexACP -> H2O + thex2eACP | cytosol | - | - | -
ijo1366_ECOLI_914_EAR60y | NADPH + H+ + thex2eACP -> NADP + Hexanoyl-ACP | cytosol | - | - | -
ijo1366_ECOLI_874_3OAS80 | H+ + Malonyl-acyl-carrierprotein- + Hexanoyl-ACP -> CO2 + ACP + 3-oxooctanoyl-acp | cytosol | - | - | -
ijo1366_ECOLI_235_3OAR80 | NADPH + H+ + 3-oxooctanoyl-acp <-> NADP + 3hoctACP | cytosol | - | - | -
ijo1366_ECOLI_210_3HAD80 | 3hoctACP -> H2O + toct2eACP | cytosol | - | - | -
ijo1366_ECOLI_903_EAR80x | NADH + H+ + toct2eACP -> NAD + ocACP | cytosol | - | - | -
ijo1366_ECOLI_882_3OAS100 | H+ + Malonyl-acyl-carrierprotein- + ocACP -> CO2 + ACP + 3-oxodecanoyl-acp | cytosol | - | - | -
ijo1366_ECOLI_229_3OAR100 | NADPH + H+ + 3-oxodecanoyl-acp <-> NADP + (R)-3-Hydroxydecanoyl-[acyl-carrier protein] | cytosol | - | - | -
ijo1366_ECOLI_198_3HAD100 | (R)-3-Hydroxydecanoyl-[acyl-carrier protein] -> H2O + tdec2eACP | cytosol | - | - | -
ijo1366_ECOLI_1151_T2DECAI | tdec2eACP <-> Cis-dec-3-enoyl-[acyl-carrier protein] (n-C10:1) | cytosol | - | - | -
ijo1366_ECOLI_590_3OAS121 | H+ + Malonyl-acyl-carrierprotein- + Cis-dec-3-enoyl-[acyl-carrier protein] (n-C10:1) -> 3-oxo-cis-dodec-5-enoyl-[acyl-carrier protein] + CO2 + ACP | cytosol | - | - | -
ijo1366_ECOLI_222_3OAR121 | 3-oxo-cis-dodec-5-enoyl-[acyl-carrier protein] + NADPH + H+ -> (R)-3-hydroxy-cis-dodec-5-enoyl-[acyl-carrier protein] + NADP | cytosol | - | - | -
ijo1366_ECOLI_188_3HAD121 | (R)-3-hydroxy-cis-dodec-5-enoyl-[acyl-carrier protein] -> H2O + Trans-3-cis-5-dodecenoyl-[acyl-carrier protein] | cytosol | - | - | -
ijo1366_ECOLI_896_EAR121x | NADH + H+ + Trans-3-cis-5-dodecenoyl-[acyl-carrier protein] -> NAD + Cis-dodec-5-enoyl-[acyl-carrier protein] (n-C12:1) | cytosol | - | - | -
ijo1366_ECOLI_589_3OAS141 | H+ + Malonyl-acyl-carrierprotein- + Cis-dodec-5-enoyl-[acyl-carrier protein] (n-C12:1) -> 3-oxo-cis-myristol-7-eoyl-[acyl-carrier protein] + CO2 + ACP | cytosol | - | - | -
ijo1366_ECOLI_223_3OAR141 | 3-oxo-cis-myristol-7-eoyl-[acyl-carrier protein] + NADPH + H+ -> (R)-3-hydroxy-cis-myristol-7-eoyl-[acyl-carrier protein] + NADP | cytosol | - | - | -
ijo1366_ECOLI_190_3HAD141 | (R)-3-hydroxy-cis-myristol-7-eoyl-[acyl-carrier protein] -> H2O + Trans-3-cis-7-myristoleoyl-[acyl-carrier protein] | cytosol | - | - | -
ijo1366_ECOLI_897_EAR141x | NADH + H+ + Trans-3-cis-7-myristoleoyl-[acyl-carrier protein] -> NAD + Cis-tetradec-7-enoyl-[acyl-carrier protein] (n-C14:1) | cytosol | - | - | -
ijo1366_ECOLI_1022_FA141ACPHi | H2O + Cis-tetradec-7-enoyl-[acyl-carrier protein] (n-C14:1) -> H+ + ACP + Tetradecenoate (n-C14:1) | cytosol | - | - | -
ijo1366_ECOLI_62_AGPAT141 | 1-tetradec-7-enoyl-sn-glycerol 3-phosphate + Cis-tetradec-7-enoyl-[acyl-carrier protein] (n-C14:1) -> ACP + 1,2-ditetradec-7-enoyl-sn-glycerol 3-phosphate | cytosol | - | - | -
ijo1366_ECOLI_884_3OAS161 | H+ + Malonyl-acyl-carrierprotein- + Cis-tetradec-7-enoyl-[acyl-carrier protein] (n-C14:1) -> 3-oxo-cis-palm-9-eoyl-[acyl-carrier protein] + CO2 + ACP | cytosol | - | - | -
ijo1366_ECOLI_224_3OAR161 | 3-oxo-cis-palm-9-eoyl-[acyl-carrier protein] + NADPH + H+ -> (R)-3-hydroxy-cis-palm-9-eoyl-[acyl-carrier protein] + NADP | cytosol | - | - | -
ijo1366_ECOLI_191_3HAD161 | (R)-3-hydroxy-cis-palm-9-eoyl-[acyl-carrier protein] -> H2O + Trans-3-cis-9-palmitoleoyl-[acyl-carrier protein] | cytosol | - | - | -
ijo1366_ECOLI_898_EAR161x | NADH + H+ + Trans-3-cis-9-palmitoleoyl-[acyl-carrier protein] -> NAD + Cis-hexadec-9-enoyl-[acyl-carrier protein] (n-C16:1) | cytosol | - | - | -
ijo1366_ECOLI_836_G3PAT161 | Glycerol-3-phosphate + Cis-hexadec-9-enoyl-[acyl-carrier protein] (n-C16:1) -> 1-hexadec-9-enoyl-sn-glycerol 3-phosphate + ACP | cytosol | - | - | -
ijo1366_ECOLI_936_FA161ACPHi | H2O + Cis-hexadec-9-enoyl-[acyl-carrier protein] (n-C16:1) -> H+ + ACP + Hexadecenoate (n-C16:1) | cytosol | - | - | -
ijo1366_ECOLI_900_EAR100x | NADH + H+ + tdec2eACP -> NAD + Decanoyl-ACP | cytosol | - | - | -
ijo1366_ECOLI_668_FA100ACPHi | H2O + Decanoyl-ACP -> H+ + ACP + Decanoate | cytosol | - | - | -
ijo1366_ECOLI_913_EAR100y | NADPH + H+ + tdec2eACP -> NADP + Decanoyl-ACP | cytosol | - | - | -
ijo1366_ECOLI_301_KAS15 | Acetyl-CoA + H+ + Malonyl-acyl-carrierprotein- -> CoA + CO2 + actACP | cytosol | - | - | -
ijo1366_ECOLI_881_3OAS160 | H+ + Malonyl-acyl-carrierprotein- + myrsACP -> CO2 + ACP + 3opalmACP | cytosol | - | - | -
ijo1366_ECOLI_238_3OAR160 | NADPH + H+ + 3opalmACP <-> NADP + 3hpalmACP | cytosol | - | - | -
ijo1366_ECOLI_213_3HAD160 | 3hpalmACP -> H2O + tpalm2eACP | cytosol | - | - | -
ijo1366_ECOLI_905_EAR160x | NADH + H+ + tpalm2eACP -> NAD + palmACP | cytosol | - | - | -
ijo1366_ECOLI_57_AGPAT160 | 1-hexadecanoyl-sn-glycerol 3-phosphate + palmACP -> ACP + 1,2-dihexadecanoyl-sn-glycerol 3-phosphate | cytosol | - | - | -
ijo1366_ECOLI_644_DASYN160 | CTP + H+ + 1,2-dihexadecanoyl-sn-glycerol 3-phosphate -> PPi + CDP-1,2-dihexadecanoylglycerol | cytosol | - | - | -
ijo1366_ECOLI_601_PSSA160 | L-Serine + CDP-1,2-dihexadecanoylglycerol -> CMP + H+ + Phosphatidylserine (dihexadecanoyl, n-C16:0) | cytosol | - | - | -
ijo1366_ECOLI_928_PSD160 | H+ + Phosphatidylserine (dihexadecanoyl, n-C16:0) -> CO2 + Phosphatidylethanolamine (dihexadecanoyl, n-C16:0) | cytosol | - | - | -
ijo1366_ECOLI_842_G3PAT160 | Glycerol-3-phosphate + palmACP -> 1-hexadecanoyl-sn-glycerol 3-phosphate + ACP | cytosol | - | - | -
ijo1366_ECOLI_918_EAR160y | NADPH + H+ + tpalm2eACP -> NADP + palmACP | cytosol | - | - | -
ijo1366_OPMEACPS: 3-Oxo-pimeloyl-[ACP] methyl ester synthase | H+ + Malonyl-acyl-carrierprotein- + Glutaryl-[acyl-carrier protein] methyl ester -> CO2 + ACP + 3-Oxo-pimeloyl-[acyl-carrier protein] methyl ester | cytosol | - | - | -
ijo1366_OPMEACPR: 3-Oxo-pimeloyl-[ACP] methyl ester reductase | NADPH + H+ + 3-Oxo-pimeloyl-[acyl-carrier protein] methyl ester -> NADP + 3-Hydroxypimeloyl-[acyl-carrier protein] methyl ester | cytosol | - | - | -
ijo1366_OPMEACPD: 3-Oxo-pimeloyl-[ACP] methyl ester dehydratase | 3-Hydroxypimeloyl-[acyl-carrier protein] methyl ester -> H2O + Enoylpimeloyl-[acyl-carrier protein] methyl ester | cytosol | - | - | -
ijo1366_EPMEACPR: Enoylpimeloyl-[ACP] methyl ester reductase | NADPH + H+ + Enoylpimeloyl-[acyl-carrier protein] methyl ester -> NADP + Pimeloyl-[acyl-carrier protein] methyl ester | cytosol | - | - | -
ijo1366_PMEACPE: Pimeloyl-[ACP] methyl ester esterase | H2O + Pimeloyl-[acyl-carrier protein] methyl ester -> meoh + Pimeloyl-[acyl-carrier protein] | cytosol | - | - | -
ijo1366_ECOLI_677_3OAS140 | H+ + Malonyl-acyl-carrierprotein- + ddcaACP -> CO2 + ACP + 3omrsACP | cytosol | - | - | -
ijo1366_ECOLI_233_3OAR140 | NADPH + H+ + 3omrsACP <-> NADP + 3hmrsACP | cytosol | - | - | -
ijo1366_ECOLI_205_U23GAAT | 3hmrsACP + u3hga -> H+ + ACP + u23ga | cytosol | - | - | -
ijo1366_ECOLI_1074_LPADSS | u23ga + lipidX -> udp + H+ + lipidAds | cytosol | - | - | -
ijo1366_ECOLI_537_TDSK | ATP + lipidAds -> ADP + H+ + 2,3,2'3'-Tetrakis(beta-hydroxymyristoyl)-D-glucosaminyl-1,6-beta-D-glucosamine 1,4'-bisphosphate | cytosol | - | - | -
ijo1366_ECOLI_627_MOAT | ckdo + 2,3,2'3'-Tetrakis(beta-hydroxymyristoyl)-D-glucosaminyl-1,6-beta-D-glucosamine 1,4'-bisphosphate -> CMP + H+ + kdolipid4 | cytosol | - | - | -
ijo1366_ECOLI_626_MOAT2 | kdolipid4 + ckdo -> CMP + H+ + kdo2lipid4 | cytosol | - | - | -
ijo1366_ECOLI_1029_USHD | H2O + u23ga -> 2 H+ + ump + lipidX | cytosol | - | - | -
ijo1366_ECOLI_571_UMPK | ATP + ump <-> ADP + udp | cytosol | - | - | -
ijo1366_ECOLI_204_3HAD140 | 3hmrsACP -> H2O + tmrs2eACP | cytosol | - | - | -
ijo1366_ECOLI_915_EAR140y | NADPH + H+ + tmrs2eACP -> NADP + myrsACP | cytosol | - | - | -
ijo1366_ECOLI_902_EAR140x | NADH + H+ + tmrs2eACP -> NAD + myrsACP | cytosol | - | - | -
ijo1366_OGMEACPS: 3-Oxo-glutaryl-[ACP] methyl ester synthase | H+ + Malonyl-acyl-carrierprotein- + Malonyl-CoA methyl ester -> CoA + CO2 + 3-Oxo-glutaryl-[acyl-carrier protein] methyl ester | cytosol | - | - | -
ijo1366_OGMEACPR: 3-Oxo-glutaryl-[ACP] methyl ester reductase | NADPH + H+ + 3-Oxo-glutaryl-[acyl-carrier protein] methyl ester -> NADP + 3-Hydroxyglutaryl-[acyl-carrier protein] methyl ester | cytosol | - | - | -
ijo1366_OGMEACPD: 3-Oxo-glutaryl-[ACP] methyl ester dehydratase | 3-Hydroxyglutaryl-[acyl-carrier protein] methyl ester -> H2O + Enoylglutaryl-[acyl-carrier protein] methyl ester | cytosol | - | - | -
ijo1366_EGMEACPR: Enoylglutaryl-[ACP] methyl ester reductase | NADPH + H+ + Enoylglutaryl-[acyl-carrier protein] methyl ester -> NADP + Glutaryl-[acyl-carrier protein] methyl ester | cytosol | - | - | -
ijo1366_ECOLI_645_DASYN161 | CTP + H+ + 1,2-dihexadec-9-enoyl-sn-glycerol 3-phosphate -> PPi + CDP-1,2-dihexadec-9-enoylglycerol | cytosol | - | - | -
ijo1366_ECOLI_598_PSSA161 | L-Serine + CDP-1,2-dihexadec-9-enoylglycerol -> CMP + H+ + Phosphatidylserine (dihexadec-9-enoyl, n-C16:1) | cytosol | - | - | -
ijo1366_ECOLI_929_PSD161 | H+ + Phosphatidylserine (dihexadec-9-enoyl, n-C16:1) -> CO2 + Phosphatidylethanolamine (dihexadec-9enoyl, n-C16:1) | cytosol | - | - | -
ijo1366_ECOLI_228_3OAR120 | NADPH + H+ + 3oddecACP <-> NADP + 3hddecACP | cytosol | - | - | -
ijo1366_ECOLI_197_3HAD120 | 3hddecACP -> H2O + tddec2eACP | cytosol | - | - | -
ijo1366_ECOLI_912_EAR120y | NADPH + H+ + tddec2eACP -> NADP + ddcaACP | cytosol | - | - | -
ijo1366_ECOLI_676_G3PAT120 | Glycerol-3-phosphate + ddcaACP -> 1-dodecanoyl-sn-glycerol 3-phosphate + ACP | cytosol | - | - | -
ijo1366_ECOLI_55_AGPAT120 | 1-dodecanoyl-sn-glycerol 3-phosphate + ddcaACP -> ACP + 1,2-didodecanoyl-sn-glycerol 3-phosphate | cytosol | - | - | -
ijo1366_ECOLI_641_DASYN120 | CTP + H+ + 1,2-didodecanoyl-sn-glycerol 3-phosphate -> PPi + CDP-1,2-didodecanoylglycerol | cytosol | - | - | -
ijo1366_ECOLI_1030_UHGADA | H2O + u3aga -> Acetate + u3hga | cytosol | - | - | -
R08600: N-Acetyl-4-O-acetylneuraminate 4-O-acetylhydrolase | H2O + N-Acetyl-4-O-acetylneuraminate <-> Acetate + acnam | cytosol | - | - | -
R08601: N-Acetyl-9-O-acetylneuraminate 9-O-acetylhydrolase | H2O + N-Acetyl-9-O-acetylneuraminate <-> Acetate + acnam | cytosol | - | - | -
ijo1366_ECOLI_320_ACNML | acnam -> Pyruvate + acmana | cytosol | - | - | -
ijo1366_POR5: Pyruvate synthase | CoA + Pyruvate + 2 flxso <-> CO2 + Acetyl-CoA + H+ + 2 flxr | cytosol | - | - | -
ijo1366_ECOLI_219_IPPS | H2O + Acetyl-CoA + 3mob -> CoA + H+ + 3c3hmp | cytosol | - | - | -
ijo1366_ECOLI_150_IPPMIb | H2O + 2ippm <-> 3c3hmp | cytosol | - | - | -
ijo1366_ECOLI_296_G1PACT | Acetyl-CoA + gam1p -> CoA + H+ + acgam1p | cytosol | - | - | -
ijo1366_ECOLI_314_UAGDP | UTP + H+ + acgam1p -> PPi + uacgam | cytosol | - | - | -
ijo1366_ECOLI_1157_ACGAMT | uacgam + Undecaprenylphosphate -> ump + Undecaprenyl diphospho N-acetyl-glucosamine | cytosol | - | - | -
ijo1366_ECOLI_1156_UAGPT3 | uacgam + uagmda -> udp + H+ + uaagmda | cytosol | - | - | -
ijo1366_ECOLI_1119_UAGCVT | uacgam + Phosphoenolpyruvate -> Phosphate + uaccg | cytosol | - | - | -
ijo1366_ECOLI_920_UAPGR | NADPH + H+ + uaccg -> NADP + uamr | cytosol | - | - | -
ijo1366_ECOLI_382_UAMAS | ATP + L-Alanine + uamr -> ADP + Phosphate + H+ + uama | cytosol | - | - | -
ijo1366_ECOLI_500_UAMAGS | ATP + glu-D + uama -> ADP + Phosphate + H+ + uamag | cytosol | - | - | -
ijo1366_ECOLI_79_UAAGDS | ATP + 26dap-M + uamag -> ADP + Phosphate + H+ + ugmd | cytosol | - | - | -
ijo1366_ECOLI_386_UGMDDS | ATP + alaala + ugmd -> ADP + Phosphate + H+ + UDP-N-acetylmuramoyl-L-Ala-D-gamma-Glu-6-carboxy-L-Lys-(D-Ala)2 | cytosol | - | - | -
ijo1366_ECOLI_1161_PAPPT3 | Undecaprenylphosphate + UDP-N-acetylmuramoyl-L-Ala-D-gamma-Glu-6-carboxy-L-Lys-(D-Ala)2 -> ump + uagmda | cytosol | - | - | -
ijo1366_ECOLI_4_ACACT1r | 2 Acetyl-CoA <-> CoA + aacoa | cytosol | - | - | -
ijo1366_HACD1: 3-hydroxyacyl-CoA dehydrogenase (acetoacetyl-CoA) | NADH + H+ + aacoa <-> NAD + 3hbcoa | cytosol | - | - | -
ijo1366_ECOLI_293_ACCOAC | ATP + Acetyl-CoA + hco3 -> ADP + Phosphate + H+ + Malonyl-CoA | cytosol | - | - | -
ijo1366_MALCOAMT: Malonyl-CoA methyltransferase | S-Adenosyl-L-methionine + Malonyl-CoA -> S-Adenosyl-homocysteine + Malonyl-CoA methyl ester | cytosol | - | - | -
R08410: rxn12060 | 2 S-Adenosyl-L-methionine + xan <-> 2 S-Adenosyl-homocysteine + Theophylline | cytosol | - | - | -
R05813: precorrin-6Y C5,15-methyltransferase (decarboxylating) | 2 S-Adenosyl-L-methionine + Cobalt-precorrin 6B <-> CO2 + 2 S-Adenosyl-homocysteine + Cobalt-precorrin 8 | cytosol | - | - | -
R02572: S-Adenosyl-L-methionine:dimethyl-sulfide S-methyltransferase | S-Adenosyl-L-methionine + H+ + dms <-> S-Adenosyl-homocysteine + Trimethylsulfonium | cytosol | - | - | -
ijo1366_ECOLI_299_MALS | H2O + Acetyl-CoA + glx -> CoA + H+ + L-Malate | cytosol | - | - | -
ijo1366_ECOLI_1078_ME1 | NAD + L-Malate -> NADH + CO2 + Pyruvate | cytosol | - | - | -
ijo1366_ECOLI_445_DHDPS | Pyruvate + aspsa -> 2 H2O + H+ + 23dhdp | cytosol | - | - | -
ijo1366_ECOLI_68_DHDPRy | NADPH + H+ + 23dhdp -> NADP + thdp | cytosol | - | - | -
ijo1366_ECOLI_634_PFL | CoA + Pyruvate -> Acetyl-CoA + for | cytosol | - | - | -
ijo1366_ECOLI_308_SPMDAT2 | Acetyl-CoA + Spermidine -> CoA + H+ + n8aspmd | cytosol | - | - | -
ijo1366_R07290 | oxa + forcoa <-> for + oxalcoa | cytosol | - | - | -
ijo1366_OXCDC: Oxalyl-CoA decarboxylase | H+ + oxalcoa -> CO2 + forcoa | cytosol | - | - | -
ijo1366_ECOLI_870_ACLS | 2 Pyruvate + H+ -> CO2 + alac-S | cytosol | - | - | -
ijo1366_MECDPDH5: 2C-methyl-D-erythritol 2,4 cyclodiphosphate dehydratase | H+ + 2 flxr + 2mecdp -> H2O + 2 flxso + h2mb4p | cytosol | - | - | -
ijo1366_ECOLI_872_IPDPS | NADH + H+ + h2mb4p -> H2O + NAD + ipdp | cytosol | - | - | -
R08751: ditrans,tetracis-heptaprenyl-diphosphate:isopentenyl-diphosphateheptaprenylcistransferase | ipdp + ditrans,tetracis-Heptaprenyl diphosphate <-> PPi + ditrans,pentacis-Octaprenyl diphosphate | cytosol | - | - | -
R08752: ditrans,pentacis-octaprenyl-diphosphate:isopentenyl-diphosphateoctaprenylcistransferase | ipdp + ditrans,pentacis-Octaprenyl diphosphate <-> PPi + ditrans,hexacis-Nonaprenyl diphosphate | cytosol | - | - | -
ijo1366_ECOLI_1061_IPDDI | ipdp <-> dmpp | cytosol | - | - | -
ijo1366_ECOLI_707_DMATT | ipdp + dmpp -> PPi + Geranyldiphosphate | cytosol | - | - | -
R08750: ditrans,tricis-hexaprenyl-diphosphate:isopentenyl-diphosphatehexaprenylcistransferase | ipdp + ditrans,tricis-Hexaprenyl diphosphate <-> PPi + ditrans,tetracis-Heptaprenyl diphosphate | cytosol | - | - | -
ijo1366_ECOLI_767_OCTDPS | 5 ipdp + Farnesyldiphosphate -> 5 PPi + octdp | cytosol | - | - | -
ijo1366_ECOLI_255_HBZOPT | 4hbz + octdp -> PPi + 3ophb | cytosol | - | - | -
ijo1366_ECOLI_239_OPHBDC | H+ + 3ophb -> CO2 + 2-Octaprenylphenol | cytosol | - | - | -
ijo1366_ECOLI_169_OPHHX | 0.5 O2 + 2-Octaprenylphenol -> 2-Octaprenyl-6-hydroxyphenol | cytosol | - | - | -
ijo1366_ECOLI_162_OHPHM | S-Adenosyl-L-methionine + 2-Octaprenyl-6-hydroxyphenol -> S-Adenosyl-homocysteine + H+ + 2-Octaprenyl-6-methoxyphenol | cytosol | - | - | -
ijo1366_ECOLI_168_OMPHHX3 | 3 H2O + 2 ATP + NAD + 2-Octaprenyl-6-methoxyphenol -> 2-Octaprenyl-6-methoxy-1,4-benzoquinol + NADH + 2 ADP + 2 Phosphate + 3 H+ | cytosol | - | - | -
ijo1366_UDCPDPS: Undecaprenyl diphosphate synthase | 8 ipdp + Farnesyldiphosphate -> 8 PPi + udcpdp | cytosol | - | - | -
ijo1366_UDCPDP: Undecaprenyl-diphosphatase | H2O + udcpdp -> Phosphate + H+ + Undecaprenylphosphate | cytosol | - | - | -
ijo1366_RNTR1c2: Ribonucleoside-triphosphate reductase (ATP) (flavodoxin) | ATP + 2 H+ + 2 flxr -> H2O + dATP + 2 flxso | cytosol | - | - | -
ijo1366_RNTR3c2: Ribonucleoside-triphosphate reductase (CTP) (flavodoxin) | CTP + 2 H+ + 2 flxr -> H2O + dCTP + 2 flxso | cytosol | - | - | -
ijo1366_ECOLI_467_NDPK7 | ATP + dcdp <-> ADP + dCTP | cytosol | - | - | -
ijo1366_RNTR2c2: Ribonucleoside-triphosphate reductase (GTP) (flavodoxin) | GTP + 2 H+ + 2 flxr -> H2O + dGTP + 2 flxso | cytosol | - | - | -
ECOLI_685_NTPTP1 | H2O + dGTP -> Deoxyguanosine + C03279 | cytosol | - | - | -
R02706: rxn01952 | Phosphate + acmana <-> H2O + acmanap | cytosol | - | - | -
ijo1366_ECOLI_281_AMAOTr | S-Adenosyl-L-methionine + 8aonn <-> dann + amob | cytosol | - | - | -
ijo1366_ECOLI_453_DBTS | ATP + CO2 + dann -> ADP + Phosphate + 3 H+ + dtbt | cytosol | - | - | -
ECOLI_395_BTS4 | S-Adenosyl-L-methionine + S + dtbt -> L-Methionine + H+ + btn + dad-5 | cytosol | - | - | -
ECOLI_1041_METOX2s | H2O2 + L-Methionine -> H2O + metsox-R-L | cytosol | - | - | -
ijo1366_ECOLI_526_METAT | H2O + ATP + L-Methionine -> Phosphate + PPi + S-Adenosyl-L-methionine | cytosol | - | - | -
ijo1366_ECOLI_6_CPPPGO2 | 2 S-Adenosyl-L-methionine + cpppg3 -> 2 CO2 + 2 L-Methionine + pppg9 + 2 dad-5 | cytosol | - | - | -
ijo1366_ECOLI_1042_METOX1s | H2O2 + L-Methionine -> H2O + metsox-S-L | cytosol | - | - | -
ijo1366_METOX2s: Methionine oxidation 2 (spontaneous) | H2O2 + L-Methionine -> H2O + L-methionine-R-sulfoxide; C15998 | cytosol | - | - | -
ijo1366_ECOLI_38_PPPGO3 | 3 fum + pppg9 -> 3 Succinate + ppp9 | cytosol | - | - | -
ijo1366_ECOLI_754_FCLT | Fe2+ + ppp9 -> Heme + 2 H+ | cytosol | - | - | -
ijo1366_ECOLI_663_5DOAN | H2O + dad-5 -> 5'-deoxyribose + Adenine | cytosol | - | - | -
ijo1366_ECOLI_339_ADD | H2O + H+ + Adenine -> HYXN + NH3 | cytosol | - | - | -
ijo1366_ECOLI_340_ADPT | PRPP + Adenine -> PPi + AMP | cytosol | - | - | -
ijo1366_ECOLI_662_PUNP2 | Phosphate + dad-2 <-> Adenine + deoxyribose-1-phosphate | cytosol | - | - | -
ijo1366_ECOLI_396_ADMDC | S-Adenosyl-L-methionine + H+ -> CO2 + ametam | cytosol | - | - | -
ijo1366_TYRL: Tyrosine lyase | NADPH + S-Adenosyl-L-methionine + L-Tyrosine -> NADP + L-Methionine + H+ + 4crsol + dad-5 + dhgly | cytosol | - | - | -
ijo1366_THZPSN3: Thiazole phosphate synthesis | ATP + NADPH + H+ + dxyl5p + dhgly + IscS with bound sulfur -> 2 H2O + NADP + CO2 + PPi + AMP + 4mpetz + IscS sulfur acceptor protein | cytosol | - | - | -
ijo1366_ECOLI_152_TMPPP | H+ + 4mpetz + 2mahmp -> PPi + thmmp | cytosol | - | - | -
ijo1366_ICYSDS: ISC Cysteine desulfuration | L-Cysteine + IscS sulfur acceptor protein -> L-Alanine + IscS with bound sulfur | cytosol | - | - | -
ijo1366_ECOLI_385_ALAR | L-Alanine <-> D-Alanine | cytosol | - | - | -
ijo1366_ECOLI_5_ALAALAr | ATP + 2 D-Alanine <-> ADP + Phosphate + H+ + alaala | cytosol | - | - | -
ijo1366_MOADSUx: MoaD sulfuration (nadh, assumed) | NADH + IscS with bound sulfur + MoaD Protein with bound AMP -> NAD + AMP + IscS sulfur acceptor protein + MoaD Protein with thiocarboxylate | cytosol | - | - | -
ijo1366_MPTS: Molybdopterin synthase | Cyclic pyranopterin monophosphate; C18239 + cu2 + 2 MoaD Protein with thiocarboxylate -> 5 H+ + 2 MoaD Protein with carboxylate + Molybdopterin; C05924 | cytosol | - | - | -
ijo1366_MPTSS: Molybdopterin synthase sulfurylase | ATP + H+ + MoaD Protein with carboxylate -> PPi + MoaD Protein with bound AMP | cytosol | - | - | -
ijo1366_MPTAT: Molybdopterin adenylyltransferase | ATP + H+ + Molybdopterin; C05924 -> PPi + Adenylated molybdopterin | cytosol | - | - | -
ijo1366_MOCOS: Molybdenum cofactor synthase | 2 H+ + Molybdate + Adenylated molybdopterin -> H2O + AMP + cu2 + Molybdenum cofactor; C18237 | cytosol | - | - | -
ijo1366_BMOCOS: Bis-molybdenum cofactor synthase | Molybdenum cofactor; C18237 + Adenylated molybdopterin -> AMP + Bis-molybdenum cofactor + cu2 | cytosol | - | - | -
ijo1366_BMOGDS1: Bis-molybdopterin guanine dinucleotide synthase (single GDP) | GTP + H+ + Bis-molybdenum cofactor -> PPi + Bis-molybdopterin mono-guanine dinucleotide | cytosol | - | - | -
ijo1366_BMOGDS2: Bis-molybdopterin guanine dinucleotide synthase | GTP + H+ + Bis-molybdopterin mono-guanine dinucleotide -> PPi + Bis-molybdopterin guanine dinucleotide | cytosol | - | - | -
ijo1366_I2FE2SS2: ISC [2Fe-2S] Synthesis II | 2 Fe2+ + fadh2 + 2 IscS with bound sulfur + IscU with bound [2Fe-2S] cluster -> FAD + 6 H+ + 2 IscS sulfur acceptor protein + IscU with two bound [2Fe-2S] clusters | cytosol | - | - | -
ijo1366_I4FE4SR: ISC [4Fe-4S] Reduction | 2 H+ + fadh2 + IscU with two bound [2Fe-2S] clusters -> FAD + IscU with bound [4Fe-4S] cluster | cytosol | - | - | -
ijo1366_I4FE4ST: ISC [4Fe-4S] Transfer | 4 H+ + IscU with bound [4Fe-4S] cluster -> [4Fe-4S] iron-sulfur cluster + IscU scaffold protein | cytosol | - | - | -
ijo1366_I2FE2SR: ISC [2Fe-2S] regeneration | [2Fe-1S] desulfurated iron-sulfur cluster + IscS with bound sulfur + IscU scaffold protein -> 4 H+ + IscS sulfur acceptor protein + IscU with bound [2Fe-2S] cluster | cytosol | - | - | -
ijo1366_I2FE2ST: ISC [2Fe-2S] Transfer | 4 H+ + IscU with bound [2Fe-2S] cluster -> [2Fe-2S] iron-sulfur cluster + IscU scaffold protein | cytosol | - | - | -
ijo1366_I2FE2SS: ISC [2Fe-2S] Synthesis | 2 Fe2+ + fadh2 + 2 IscS with bound sulfur + IscU scaffold protein -> FAD + 6 H+ + 2 IscS sulfur acceptor protein + IscU with bound [2Fe-2S] cluster | cytosol | - | - | -
ijo1366_ECOLI_444_ASAD | NADP + Phosphate + aspsa <-> NADPH + H+ + 4-Phospho-L-aspartate | cytosol | - | - | -
ijo1366_ECOLI_436_ASPK | ATP + L-Aspartate <-> ADP + 4-Phospho-L-aspartate | cytosol | - | - | -
ijo1366_ECOLI_1051_HSDy | NADP + hom-L <-> NADPH + H+ + aspsa | cytosol | - | - | -
ijo1366_ECOLI_373_PTRCTA | 2-Oxoglutarate + Putrescine -> L-Glutamate + 4-Aminobutanal | cytosol | - | - | -
ijo1366_ECOLI_377_VALTA | 2-Oxoglutarate + L-Valine <-> L-Glutamate + 3mob | cytosol | - | - | -
ijo1366_ECOLI_501_GLU5K | ATP + L-Glutamate -> ADP + glu5p | cytosol | - | - | -
ijo1366_ECOLI_824_OHPBAT | L-Glutamate + ohpb <-> 2-Oxoglutarate + 4-(Phosphonooxy)-threonine | cytosol | - | - | -
ijo1366_ECOLI_825_UDPKAAT | L-Glutamate + UDP-4-keto-pyranose <-> 2-Oxoglutarate + Uridine 5''-diphospho-{beta}-4-deoxy-4-amino-L-arabinose | cytosol | - | - | -
ijo1366_ECOLI_324_ACOTA | 2-Oxoglutarate + acorn <-> L-Glutamate + acg5sa | cytosol | - | - | -
ijo1366_ECOLI_503_GGPTRCS | ATP + L-Glutamate + Putrescine -> ADP + Phosphate + H+ + Gamma-glutamyl-putrescine | cytosol | - | - | -
ijo1366_ECOLI_374_SDPTA | 2-Oxoglutarate + sl26da <-> L-Glutamate + sl2a6o | cytosol | - | - | -
ijo1366_ECOLI_822_GLUDy | H2O + NADP + L-Glutamate <-> NADPH + 2-Oxoglutarate + H+ + NH3 | cytosol | - | - | -
ijo1366_ECOLI_370_ILETA | 2-Oxoglutarate + L-Isoleucine <-> L-Glutamate + 3mop | cytosol | - | - | -
ijo1366_ECOLI_823_HSTPT | L-Glutamate + imacp -> 2-Oxoglutarate + hisp | cytosol | - | - | -
ijo1366_ECOLI_937_HISTP | H2O + hisp -> Phosphate + histd | cytosol | - | - | -
ijo1366_ECOLI_938_HISTD | H2O + 2 NAD + histd -> 2 NADH + 3 H+ + L-Histidine | cytosol | - | - | -
ijo1366_ECOLI_504_GLUTRS | ATP + L-Glutamate + trnaglu -> PPi + AMP + glutrna | cytosol | - | - | -
ijo1366_ECOLI_311_NACODA | H2O + acg5sa -> Acetate + glu5sa | cytosol | - | - | -
ijo1366_ECOLI_828_G5SADs | glu5sa -> H2O + H+ + 1pyr5c | cytosol | - | - | -
ijo1366_ECOLI_61_P5CD | 2 H2O + NAD + 1pyr5c -> NADH + L-Glutamate + H+ | cytosol | - | - | -
ijo1366_ECOLI_60_P5CR | NADPH + 2 H+ + 1pyr5c -> NADP + L-Proline | cytosol | - | - | -
ijo1366_ECOLI_742_PROD2 | FAD + L-Proline -> H+ + fadh2 + 1pyr5c | cytosol | - | - | -
ijo1366_ECOLI_725_PDX5PS | NAD + 4-(Phosphonooxy)-threonine + dxyl5p -> 2 H2O + NADH + Phosphate + CO2 + H+ + pdx5p | cytosol | - | - | -
ijo1366_ECOLI_1101_PDX5PO2 | NAD + pdx5p -> NADH + Pyridoxal phosphate + H+ | cytosol | - | - | -
R01216: 2-Hydroxy-2-isopropylbutanedioate formaldehyde-lyase | 2dhp <-> Formaldehyde + 3mob | cytosol | - | - | -
ijo1366_ECOLI_488_PRAIS | ATP + fpram -> ADP + Phosphate + 2 H+ + air | cytosol | - | - | -
ijo1366_ECOLI_364_AMPMS2 | H2O + NAD + air -> NADH + 2 for + 3 H+ + 4ampm | cytosol | - | - | -
ijo1366_ECOLI_251_PMPK | ATP + 4ampm -> ADP + 2mahmp | cytosol | - | - | -
ijo1366_ECOLI_153_2MAHMP | H2O + 2mahmp -> Phosphate + H+ + 4ampm | cytosol | - | - | -
R00365: glycine:NAD+ oxidoreductase (deaminating) | H2O + NAD + Glycine <-> NADH + NH3 + glx + H+ | cytosol | - | - | -
ijo1366_ECOLI_831_GLYCLTDy | NADPH + glx + H+ -> NADP + glyclt | cytosol | - | - | -
R05862: sarcosine:oxygen oxidoreductase (deaminating) | H2O + O2 + sarcs <-> H2O2 + glx + Methanamine | cytosol | - | - | -
ijo1366_ECOLI_28_GLXCL | 2 glx + H+ -> CO2 + 2h3oppan | cytosol | - | - | -
ijo1366_ECOLI_32_MTHFR2 | NADH + 2 H+ + 5-10-Methylenetetrahydrofolate -> NAD + 5mthf | cytosol | - | - | -
ijo1366_ECOLI_274_METS | Homocysteine + 5mthf -> L-Methionine + H+ + Tetrahydrofolate | cytosol | - | - | -
ijo1366_ECOLI_1096_MTHFD | NADP + 5-10-Methylenetetrahydrofolate <-> NADPH + methf | cytosol | - | - | -
ijo1366_ECOLI_721_TMDS | 5-10-Methylenetetrahydrofolate + dump -> dtmp + dhf | cytosol | - | - | -
ijo1366_ECOLI_476_DTMPK | ATP + dtmp <-> ADP + dTDP | cytosol | - | - | -
ijo1366_ECOLI_475_NDPK4 | ATP + dTDP <-> ADP + TTP | cytosol | - | - | -
R02329: dTTP:alpha-D-galactose-1-phosphate thymidylyltransferase | gal1p + TTP <-> PPi + dTDP-galactose | cytosol | - | - | -
R03826: dTDP-D-galactose:NAD+ 6-oxidoreductase | H2O + 2 NAD + dTDP-galactose <-> 2 NADH + 2 H+ + dTDP-D-galacturonate | cytosol | - | - | -
ijo1366_ECOLI_795_PGAMT | gam1p <-> gam6p | cytosol | - | - | -
ijo1366_ECOLI_796_G6PDA | H2O + gam6p -> D-fructose-6-phosphate + NH3 | cytosol | - | - | -
ECOLI_778_TALA | C00281 + DL-Glyceraldehyde 3-phosphate <-> D-fructose-6-phosphate + D-Erythrose4-phosphate | cytosol | - | - | -
ijo1366_ECOLI_392_ALLULPE | Allulose 6-phosphate <-> D-fructose-6-phosphate | cytosol | - | - | -
R00767: CTP:D-fructose-6-phosphate 1-phosphotransferase | CTP + D-fructose-6-phosphate <-> cdp + D-fructose-1,6-bisphosphate | cytosol | - | - | -
ijo1366_ECOLI_451_NDPK3 | ATP + cdp <-> ADP + CTP | cytosol | - | - | -
ijo1366_ECOLI_646_DASYN180 | CTP + H+ + 1,2-dioctadecanoyl-sn-glycerol 3-phosphate -> PPi + CDP-1,2-dioctadecanoylglycerol | cytosol | - | - | -
ijo1366_ECOLI_605_PGSA180 | Glycerol-3-phosphate + CDP-1,2-dioctadecanoylglycerol -> CMP + H+ + Phosphatidylglycerophosphate (dioctadecanoyl, n-C18:0) | cytosol | - | - | -
ijo1366_ECOLI_650_KDOCT2 | CTP + KDO -> PPi + ckdo | cytosol | - | - | -
ijo1366_ECOLI_649_NTPP4 | H2O + CTP -> PPi + CMP + H+ | cytosol | - | - | -
ijo1366_ECOLI_156_MEPCT | CTP + H+ + 2me4p -> PPi + 4c2me | cytosol | - | - | -
ijo1366_ECOLI_252_CDPMEK | ATP + 4c2me -> 2-phospho-4-(cytidine 5'-diphospho)-2-C-methyl-D-erythritol + ADP + H+ | cytosol | - | - | -
ijo1366_ECOLI_171_MECDPS | 2-phospho-4-(cytidine 5'-diphospho)-2-C-methyl-D-erythritol -> CMP + 2mecdp | cytosol | - | - | -
ijo1366_ECOLI_259_PPNCL2 | CTP + L-Cysteine + 4-phosphopantothenate -> PPi + CMP + H+ + (R)-4'-Phosphopantothenoyl-L-cysteine | cytosol | - | - | -
ijo1366_ECOLI_260_PPCDC | H+ + (R)-4'-Phosphopantothenoyl-L-cysteine -> CO2 + pan4p | cytosol | - | - | -
ijo1366_ECOLI_753_FBA | D-fructose-1,6-bisphosphate <-> Glycerone-phosphate + DL-Glyceraldehyde 3-phosphate | cytosol | - | - | -
ijo1366_FBA3: Sedoheptulose 1,7-bisphosphate D-glyceraldehyde-3-phosphate-lyase | s17bp <-> Glycerone-phosphate + D-Erythrose4-phosphate | cytosol | - | - | -
ijo1366_ECOLI_688_QULNS | Glycerone-phosphate + iasp -> 2 H2O + Phosphate + quln | cytosol | - | - | -
ijo1366_ECOLI_33_NNDPR | 2 H+ + PRPP + quln -> CO2 + PPi + Nicotinate ribonucleotide | cytosol | - | - | -
ijo1366_ECOLI_519_NNATr | ATP + H+ + Nicotinate ribonucleotide <-> PPi + dnad | cytosol | - | - | -
ijo1366_ECOLI_689_TPI | Glycerone-phosphate <-> DL-Glyceraldehyde 3-phosphate | cytosol | - | - | -